sco_target_model_sco (kaist-sbml/gem): Pentose Phosphate Pathway
Organism: Streptomyces coelicolor A3(2)
15 reactions and 29 genes.

- 2-Dehydro-3-deoxy-D-gluconate 6-phosphate -> Glyceraldehyde 3-phosphate + Pyruvate in the cytoplasm. 2-dehydro-3-deoxy-phosphogluconate aldolase (EC 4.1.2.14, 4.1.2.55), encoded by SCO0852 or SCO3495 or SCO3473.
- Sedoheptulose 7-phosphate + Glyceraldehyde 3-phosphate <-> D-Erythrose 4-phosphate + D-Fructose 6-phosphate in the cytoplasm. transaldolase (EC 2.2.1.2), encoded by SCO6662 or SCO1936.
- Sedoheptulose 1,7-bisphosphate <-> Dihydroxyacetone phosphate + D-Erythrose 4-phosphate in the cytoplasm. Sedoheptulose 1,7-bisphosphate D-glyceraldehyde-3-phosphate-lyase (EC 4.1.2, 4.1.2.13), encoded by SCO3649.
- D-Erythrose 4-phosphate + D-Xylulose 5-phosphate <-> D-Fructose 6-phosphate + Glyceraldehyde 3-phosphate in the cytoplasm. transketolase (EC 2.2.1.1), encoded by SCO6663 or SCO1935 or SCO6663 or SCO1935.
- alpha-D-Ribose 5-phosphate + D-Xylulose 5-phosphate <-> Sedoheptulose 7-phosphate + Glyceraldehyde 3-phosphate in the cytoplasm. transketolase (EC 2.2.1.1), encoded by SCO6663 or SCO1935 or SCO6663 or SCO1935.
- Sedoheptulose 7-phosphate + ATP -> H+ + Sedoheptulose 1,7-bisphosphate + ADP in the cytoplasm. phosphofructokinase (s7p) (EC 2.7.1, 2.7.1.11), encoded by SCO5426 or SCO2119 or SCO1214 or SCO5426 or SCO2119 or SCO1214.
- NAD+ + D-Glucose -> NADH + D-Glucono-1,5-lactone + H+ in the cytoplasm. glucose 1-dehydrogenase, encoded by SCO6282 or SCO1346 or SCO1335 or SCO1815 or SCO4681 or SCO0330 or SCO7266.
- H2O + D-Glucono-1,5-lactone <-> H+ + D-Gluconate in the cytoplasm. gluconolactonase, encoded by SCO0524.
- D-Glucose 6-phosphate + NADP+ -> 6-phospho-D-glucono-1,5-lactone + H+ + NADPH in the cytoplasm. glucose 6-phosphate dehydrogenase, encoded by SCO6661 or SCO1937.
- H2O + 6-phospho-D-glucono-1,5-lactone -> H+ + 6-Phospho-D-gluconate in the cytoplasm. 6-phosphogluconolactonase (EC 3.1.1.31), encoded by SCO1939.
- 6-Phospho-D-gluconate + NADP+ -> NADPH + D-Ribulose 5-phosphate + CO2 in the cytoplasm. phosphogluconate dehydrogenase (NADP) (EC 1.1.1.351, 1.1.1.44), encoded by SCO0975 or SCO6658 or SCO3877 or SCO0975 or SCO6658 or SCO3877. Closed in the default model.
- D-Ribulose 5-phosphate <-> D-Xylulose 5-phosphate in the cytoplasm. ribulose 5-phosphate 3-epimerase (EC 5.1.3.1), encoded by SCO1464.
- Phosphate + D-Xylulose 5-phosphate -> Glyceraldehyde 3-phosphate + H2O + Acetyl phosphate in the cytoplasm. phosphoketolase, encoded by SCO0617.
- alpha-D-Ribose 5-phosphate <-> D-Ribulose 5-phosphate in the cytoplasm. ribose-5-phosphate isomerase (EC 5.3.1.6), encoded by SCO0579 or SCO2627.
- NAD+ + 6-Phospho-D-gluconate -> NADH + CO2 + D-Ribulose 5-phosphate in the cytoplasm. phosphogluconate dehydrogenase (NAD), encoded by SCO0975 or SCO6658 or SCO3877 or SCO0975 or SCO6658 or SCO3877.

Genes: SCO0852, SCO3495, SCO3473, SCO3649, SCO6282, SCO1346, SCO1335, SCO1815, SCO4681, SCO0330, SCO7266, SCO6661, SCO1937, SCO0524, SCO0975, SCO6658, SCO3877, SCO5426, SCO2119, SCO1214, SCO1939, SCO0617, SCO1464, SCO0579, SCO2627, SCO6662, SCO1936, SCO6663, SCO1935